Fructose and mannose metabolism in Lacticaseibacillus rhamnosus
Subsystem of Lactobacillus rhamnosus strain 943_LRHA (Tjmoutinho/Lactobacillus), a genome-scale metabolic model of Lacticaseibacillus rhamnosus. It holds 9 reactions and 17 genes.
The model file names no subsystems; reactions are grouped by the subsystem or pathway that their identifiers have in BiGG, VMH, KEGG or MetaCyc, so a group may be only a fragment of its pathway.

reaction | equation | compartment | EC | gene rule | PMID
rxn02313 | NADPH + H+ + L-Sorbose 1P <=> NADP + Sorbitol 6-phosphate | cytosol | 1.1.1.- | 47715__SBML_DOTvSBML_DOT__peg_._2296 | -
ATP:6-deoxy-L-galactose 1-phosphotransferase | ATP + L-Fucose <=> ADP + H+ + L-Fucose 1-phosphate | cytosol | 2.7.1.52 | 47715__SBML_DOTvSBML_DOT__peg_._2639 | -
ATP:D-fructose 1-phosphotransferase | ATP + D-Fructose <=> ADP + H+ + D-fructose-1-phosphate | cytosol | 2.7.1.3 | 47715__SBML_DOTvSBML_DOT__peg_._948 | -
ATP:D-fructose-1-phosphate 6-phosphotransferase | ATP + D-fructose-1-phosphate <=> ADP + H+ + D-fructose-1,6-bisphosphate | cytosol | 2.7.1.56 | ((47715__SBML_DOTvSBML_DOT__peg_._1116 or 47715__SBML_DOTvSBML_DOT__peg_._1963) and 47715__SBML_DOTvSBML_DOT__peg_._2639) or 47715__SBML_DOTvSBML_DOT__peg_._1219 | -
D-Fructose 1-phosphate D-glyceraldehyde-3-phosphate-lyase | D-fructose-1-phosphate <=> Glycerone-phosphate + D-Glyceraldehyde | cytosol | 4.1.2.13 | 47715__SBML_DOTvSBML_DOT__peg_._2101 or 47715__SBML_DOTvSBML_DOT__peg_._2289 or 47715__SBML_DOTvSBML_DOT__peg_._2539 or 47715__SBML_DOTvSBML_DOT__peg_._2821 | -
L-Rhamnulose-1-phosphate lactaldehyde-lyase | L-Rhamnulose 1-phosphate <=> Glycerone-phosphate + L-Lactaldehyde | cytosol | 4.1.2.19 | (47715__SBML_DOTvSBML_DOT__peg_._2273 or 47715__SBML_DOTvSBML_DOT__peg_._837) or 47715__SBML_DOTvSBML_DOT__peg_._2212 | -
L-Rhamnose ketol-isomerase | L-Rhamnose <=> L-Rhamnulose | cytosol | 5.3.1.14 | 47715__SBML_DOTvSBML_DOT__peg_._2272 or 47715__SBML_DOTvSBML_DOT__peg_._2272 | -
ATP:L-rhamnulose 1-phosphotransferase | ATP + L-Rhamnulose <=> ADP + H+ + L-Rhamnulose 1-phosphate | cytosol | 2.7.1.5 | 47715__SBML_DOTvSBML_DOT__peg_._2270 or 47715__SBML_DOTvSBML_DOT__peg_._2303 | -
D-Mannose 6-phosphate 1,6-phosphomutase | D-mannose-6-phosphate <=> D-Mannose1-phosphate | cytosol | 5.4.2.8 | 47715__SBML_DOTvSBML_DOT__peg_._623 | -